Path2Models BMID000000140341: Lipopolysaccharide biosynthesis
Organism: Yersinia pestis biovar Microtus str. 91001
19 reactions and 15 genes.
The model assigns no subsystems; reactions are grouped by the KEGG pathway of their KEGG reaction, so a group may be only a fragment of its pathway. Arrows are two-way because the pipeline did not curate directions.

1. D-glycero-beta-D-manno-heptose-7-phosphate aldose-ketose-isomerase, EC 5.3.1.28
   sedoheptulose 7-phosphate(2-) ⇌ D-glycero-beta-D-manno-heptose 7-phosphate  (intracellular)
   Genes: YP_0689
   KEGG R05645

2. ATP:D-glycero-beta-D-manno-heptose 7-phosphate 1-phosphotransferase, EC 2.7.1.167
   H(+) + D-glycero-beta-D-manno-heptose 1,7-bisphosphate + ADP ⇌ D-glycero-beta-D-manno-heptose 7-phosphate + ATP  (intracellular)
   Genes: YP_2969
   KEGG R05646

3. D-glycero-beta-D-manno-heptose 1,7-bisphosphate 7-phosphohydrolase, EC 3.1.3.82
   D-glycero-beta-D-manno-heptose 1,7-bisphosphate + H2O ⇌ D-glycero-beta-D-manno-heptose 1-phosphate + phosphate  (intracellular)
   Genes: YP_2775
   KEGG R05647

4. ATP:D-glycero-beta-D-manno-heptose 1-phosphate adenylyltransferase, EC 2.7.7.70
   H(+) + D-glycero-beta-D-manno-heptose 1-phosphate + ATP ⇌ diphosphate(3-) + ADP-D-glycero-D-manno-heptose(2-)  (intracellular)
   Genes: YP_2969
   KEGG R05644

5. ADP-D-glycero-D-manno-heptose 6-epimerase, EC 5.1.3.20
   ADP-D-glycero-D-manno-heptose(2-) ⇌ ADP-L-glycero-beta-D-manno-heptose  (intracellular)
   Genes: YP_0059
   KEGG R05176

6. CTP:3-deoxy-D-manno-octulosonate cytidylyltransferase, EC 2.7.7.38
   H(+) + diphosphate(3-) + CMP-3-deoxy-D-manno-octulosonate ⇌ CTP(3-) + 3-deoxy-D-manno-octulosonate  (intracellular)
   Genes: YP_1193
   KEGG R03351

7. 3-Deoxy-D-manno-octulosonate-8-phosphate 8-phosphohydrolase, EC 3.1.3.45
   phosphate + 3-deoxy-D-manno-octulosonate ⇌ 8-phosphonato-3-deoxy-D-manno-oct-2-ulosonate(3-) + H2O  (intracellular)
   Genes: YP_3833
   KEGG R03350

8. phosphoenolpyruvate:D-arabinose-5-phosphate C-(1-carboxyvinyl)transferase (phosphate-hydrolysing, 2-carboxy-2-oxoethyl-forming), EC 2.5.1.55, 4.1.2.16
   D-arabinose 5-phosphate + H2O + phosphoenolpyruvate ⇌ 8-phosphonato-3-deoxy-D-manno-oct-2-ulosonate(3-) + phosphate  (intracellular)
   Genes: YP_1869
   KEGG R03254

9. R05075, EC 2.3.1.-
   holo-[acyl-carrier protein] + Kdo2-lipid A(6-) ⇌ (KDO)2-(lauroyl)-lipid IVA + myristoyl-[acyl-carrier protein]  (intracellular)
   Genes: YP_1906
   KEGG R05075

10. CMP-3-deoxy-D-manno-oct-2-ulosonate:(KDO)-lipid IVA 3-deoxy-D-manno-oct-2-ulosonate transferase, EC 2.4.99.13
   H(+) + CMP + (KDO)2-lipid IVA ⇌ (KDO)-lipid IVA + CMP-3-deoxy-D-manno-octulosonate  (intracellular)
   Genes: YP_0056
   KEGG R05074, R06285

11. CMP-3-deoxy-D-manno-oct-2-ulosonate:lipid IVA 3-deoxy-D-manno-oct-2-ulosonate transferase, EC 2.4.99.12
   H(+) + (KDO)-lipid IVA + CMP ⇌ lipid IVA(4-) + CMP-3-deoxy-D-manno-octulosonate  (intracellular)
   Genes: YP_0056
   KEGG R04658

12. ATP:2,3,2',3'-tetrakis(3-hydroxytetradecanoyl)-D-glucosaminyl-beta-D-1,6-glucosaminyl-alpha-phosphate 4-O'-phosphotransferase, EC 2.7.1.130
   H(+) + lipid IVA(4-) + ADP ⇌ lipid A disaccharide + ATP  (intracellular)
   Genes: YP_1197
   KEGG R04657

13. UDP-2,3-bis(3-hydroxytetradecanoyl)glucosamine:2,3-bis-(3-hydroxytetradecanoyl)-alpha-D-glucosaminyl-1-phosphate 2,3-bis(3-hydroxytetradecanoyl)-glucosaminyltransferase, EC 2.4.1.182
   H(+) + lipid A disaccharide + UDP ⇌ UDP-2,3-bis(3-hydroxytetradecanoyl)-D-glucosamine(2-) + lipid X(2-)  (intracellular)
   Genes: YP_2793
   KEGG R04606

14. UDP-2,3-bis[(3R)-3-hydroxymyristoyl]-alpha-D-glucosamine 2,3-bis[(3R)-3-hydroxymyristoyl]-beta-D-glucosaminyl 1-phosphate phosphohydrolase, EC 3.6.1.54
   2 H(+) + lipid X(2-) + UMP(2-) ⇌ UDP-2,3-bis(3-hydroxytetradecanoyl)-D-glucosamine(2-) + H2O  (intracellular)
   Genes: YP_0850
   KEGG R04549

15. (3R)-3-hydroxymyristoyl-[acyl-carrier protein]:UDP-3-O-[(3R)-3-hydroxymyristoyl]-alpha-D-glucosamine N-acetyltransferase, EC 2.3.1.191
   UDP-2,3-bis(3-hydroxytetradecanoyl)-D-glucosamine(2-) + holo-[acyl-carrier protein] ⇌ (3R)-3-Hydroxytetradecanoyl-[acyl-carrier protein] + UDP-3-O-[(3R)-3-hydroxytetradecanoyl]-D-glucosamine(1-)  (intracellular)
   Genes: YP_2796
   KEGG R04550

16. (R)-3-Hydroxytetradecanoly-[acyl-carrier-protein]:UDP-N-acetyl-glucosamine 3-O-(3-hydroxytetradecanoyl)transferase, EC 2.3.1.129
   UDP-3-O-[(3R)-3-hydroxytetradecanoyl]-N-acetyl-alpha-D-glucosamine + holo-[acyl-carrier protein] ⇌ (3R)-3-Hydroxytetradecanoyl-[acyl-carrier protein] + UDP-N-acetyl-alpha-D-glucosamine(2-)  (intracellular)
   Genes: YP_2794
   KEGG R04567

17. UDP-3-O-[(3R)-3-hydroxymyristoyl]-N-acetylglucosamine amidohydrolase, EC 3.5.1.108
   H2O + UDP-3-O-[(3R)-3-hydroxytetradecanoyl]-N-acetyl-alpha-D-glucosamine ⇌ UDP-3-O-[(3R)-3-hydroxytetradecanoyl]-D-glucosamine(1-) + acetate  (intracellular)
   Genes: YP_3623
   KEGG R04587

18. D-glycero-alpha-D-manno-heptose 1,7-bisphosphate 7-phosphohydrolase, EC 3.1.3.83
   H2O + D-glycero-alpha-D-manno-heptose 1,7-bisphosphate ⇌ D-glycero-alpha-D-manno-heptose 1-phosphate + phosphate  (intracellular)
   Genes: YP_2775
   KEGG R09771

19. D-glycero-alpha-D-manno-heptose 7-phosphate aldose-ketose-isomerase, EC 5.3.1.28
   sedoheptulose 7-phosphate(2-) ⇌ D-glycero-alpha-D-manno-heptose 7-phosphate  (intracellular)
   Genes: YP_0689
   KEGG R09769

Genes: YP_1193, YP_3833, YP_1197, YP_2793, YP_0689, YP_2775, YP_2969, YP_1906, YP_0056, YP_0059, YP_0850, YP_1869, YP_2796, YP_3623, YP_2794